Glycine and Serine Metabolism in an organism or community that the file does not name
Subsystem of SRR9205705.asm1 (Gibbons-Lab/2021_microbiome_course_data), a genome-scale metabolic model of an organism or community that the file does not name. It holds 13 reactions and 15 genes.
The model file names no subsystems; reactions are grouped by the subsystem or pathway that their identifiers have in BiGG, VMH, KEGG or MetaCyc, so a group may be only a fragment of its pathway.

reaction | equation | compartment | EC | gene rule | PMID
(S)-alpha-hydroxyglutarate dehydrogenase | (S)-2-Hydroxyglutarate + Nicotinamide adenine dinucleotide <=> 2-Oxoglutarate + H+ + Nicotinamide adenine dinucleotide - reduced | cytosol | 1.1.1.272, 1.1.1.399 | k141_2_102 | -
D-serine dehydrogenase | Nicotinamide adenine dinucleotide phosphate + D-Serine <=> 2-Aminomalonate semialdehyde + H+ + Nicotinamide adenine dinucleotide phosphate - reduced | cytosol | - | k141_54_165 | -
L-serine dehydrogenase | Nicotinamide adenine dinucleotide phosphate + L-Serine <=> 2-Aminomalonate semialdehyde + H+ + Nicotinamide adenine dinucleotide phosphate - reduced | cytosol | 1.1.1.276 | k141_54_165 | -
Homoserine dehydrogenase  NADH   irreversible | L-Aspartate 4-semialdehyde + H+ + Nicotinamide adenine dinucleotide - reduced => L-Homoserine + Nicotinamide adenine dinucleotide | cytosol | 1.1.1.3 | k141_59_127 | -
Phosphoglycerate dehydrogenase | 3-Phospho-D-glycerate + Nicotinamide adenine dinucleotide => 3-Phosphohydroxypyruvate + H+ + Nicotinamide adenine dinucleotide - reduced | cytosol | 1.1.1.95 | k141_2_102 or k141_37_55 or k141_59_116 or k141_59_158 | -
Phosphoserine transaminase | 3-Phosphohydroxypyruvate + L-Glutamate => 2-Oxoglutarate + O-Phospho-L-serine | cytosol | 2.6.1.52 | k141_59_159 | -
Phosphoserine phosphatase (L-serine) | H2O + O-Phospho-L-serine => Phosphate + L-Serine | cytosol | 3.1.3.3 | k141_59_217 | -
Glycine hydroxymethyltransferase, reversible | L-Serine + 5,6,7,8-Tetrahydrofolate <=> Glycine + H2O + 5,10-Methylenetetrahydrofolate | cytosol | 2.1.2.1 | k141_47_58 | -
Glycine C-acetyltransferase | Acetyl-CoA + Glycine <=> L-2-Amino-3-oxobutanoate + Coenzyme A | cytosol | 2.3.1.29, 2.3.1.37 | k141_42_170 | -
L-serine deaminase | L-Serine => Ammonium + Pyruvate | cytosol | 4.3.1.15, 4.3.1.17, 4.3.1.19 | k141_2_79 or k141_62_354 | -
Phospho-L-serine phosphatase (periplasmic) | H2O + O-Phospho-L-serine => Phosphate + L-Serine | periplasm | 3.1.3.3 | k141_21_44 | -
D-serine deaminase | D-Serine => Ammonium + Pyruvate | cytosol | 4.3.1.18 | k141_2_79 | -
L-threonine dehydrogenase | Nicotinamide adenine dinucleotide + L-Threonine => L-2-Amino-3-oxobutanoate + H+ + Nicotinamide adenine dinucleotide - reduced | cytosol | 1.1.1.103 | k141_42_27 or k141_62_165 | -

Genes: k141_2_102, k141_54_165, k141_47_58, k141_42_170, k141_59_127, k141_37_55, k141_59_116, k141_59_158, k141_59_159, k141_59_217, k141_21_44, k141_2_79, k141_62_354, k141_42_27, k141_62_165